Pyruvate metabolism in Wigglesworthia glossinidia endosymbiont of Glossina morsitans morsitans Yale colony
Subsystem of EMBL GEMs Wigglesworthia glossinidia endosymbiont of Glossina morsitans morsitans Yale colony, a genome-scale metabolic model of Wigglesworthia glossinidia endosymbiont of Glossina morsitans morsitans Yale colony. It holds 3 reactions and 4 genes.
The model file names no subsystems; reactions are grouped by the subsystem or pathway that their identifiers have in BiGG, VMH, KEGG or MetaCyc, so a group may be only a fragment of its pathway.

1. Acetate kinase, EC 2.7.2.15
   Acetate + ATP ⇌ Acetyl phosphate + ADP  (cytosol)
   Genes: WP_014354248.1 or WP_014354355.1

2. Phosphotransacetylase, EC 2.3.1.8
   Acetyl-CoA + Phosphate ⇌ Acetyl phosphate + Coenzyme A  (cytosol)
   Genes: WP_014354356.1

3. (S)-Malate:(acceptor) oxidoreductase, EC 1.1.5.4
   Flavin adenine dinucleotide oxidized + L-Malate → Flavin adenine dinucleotide reduced + Oxaloacetate  (cytosol)
   Genes: WP_081469475.1